lane121s003977_shovill (franciscozorrilla/soil_auxo): Anaplerotic Reactions
Organism: an organism or community that the file does not name
5 reactions and 7 genes.
The model file names no subsystems; reactions are grouped by the subsystem or pathway that their identifiers have in BiGG, VMH, KEGG or MetaCyc, so a group may be only a fragment of its pathway.

1. Malic enzyme (NAD), EC 1.1.1.38, 1.1.1.39
   L-Malate + Nicotinamide adenine dinucleotide → CO2 + Nicotinamide adenine dinucleotide - reduced + Pyruvate  (cytosol)
   Genes: contig00001_266 or contig00015_15

2. Malic enzyme (NADP), EC 1.1.1.40
   L-Malate + Nicotinamide adenine dinucleotide phosphate → CO2 + Nicotinamide adenine dinucleotide phosphate - reduced + Pyruvate  (cytosol)
   Genes: contig00029_15

3. Inorganic diphosphatase, EC 3.6.1.1
   H2O + Diphosphate → H+ + 2 Phosphate  (cytosol)
   Genes: contig00002_15 or contig00005_16 or contig00006_16

4. Inorganic triphosphatase, EC 3.6.1.25
   H2O + Inorganic triphosphate → H+ + Phosphate + Diphosphate  (cytosol)
   Genes: contig00002_15

5. Phosphoenolpyruvate carboxylase, EC 4.1.1.31
   CO2 + H2O + Phosphoenolpyruvate → H+ + Oxaloacetate + Phosphate  (cytosol)
   Genes: contig00064_1

Genes: contig00001_266, contig00015_15, contig00029_15, contig00002_15, contig00005_16, contig00006_16, contig00064_1